821.4651 (emmamglass/PATHGENN): Peptidoglycan biosynthesis
Organism: Phocaeicola vulgatus
6 reactions and 11 genes.
The model file names no subsystems; reactions are grouped by the subsystem or pathway that their identifiers have in BiGG, VMH, KEGG or MetaCyc, so a group may be only a fragment of its pathway.
Gene identifiers with a prefix, such as ncu:F0U83_14790, appear to be sequence matches in KEGG and can belong to other species.

reaction | equation | compartment | EC | gene rule | PMID
rxn03901_c: Undecaprenyl-diphosphate phosphohydrolase | Bactoprenyl diphosphate + H2O -> Undecaprenylphosphate + Phosphate + 2 H+ | cytosol | 3.6.1.27 | ncu:F0U83_14790 or bvu:BVU_1171 or cell:CBR65_00320 or bvu:BVU_3293 | -
rxn03903_c: Udpmurac(Oyl-L-Ala-D-Gamma-Glu-L-Lys-D-Ala-D-Ala):Undecaprenyl-Phosphate Phospho-N-Acetylmuramoyl-Pentapeptide-Transferase | UDPMurAc(oyl-L-Ala-D-gamma-Glu-L-Lys-D-Ala-D-Ala) + Undecaprenylphosphate <-> MurAc(oyl-L-Ala-D-gamma-Glu-L-Lys-D-Ala-D-Ala)-diphospho- undecaprenol + UMP | cytosol | 2.7.8.13 | bvu:BVU_1400 | -
rxn03904_c: Udp-N-Acetylmuramoyl-L-Alanyl-Gamma-D-Glutamyl-Meso-2,6-Diaminopimeloyl-D-Alanyl-D-Alanine:Undecaprenyl-Phosphate Phospho-N-Acetylmuramoyl-Pentapeptide-Transferase | Undecaprenylphosphate + UDP-N-acetylmuramoyl-L-alanyl-D-glutamyl-6-carboxy-L-lysyl-D-alanyl- D-alanine <-> UMP + Undecaprenyl-diphospho-N-acetylmuramoyl-L-alanyl-D-glutamyl-meso-2-6-diaminopimeloyl-D-alanyl-D-alanine | cytosol | 2.7.8.13 | bvu:BVU_1400 | -
rxn03408_c: Udp-N-Acetyl-D-Glucosamine:Undecaprenyl-Diphospho-N-Acetylmuramoyl-L-Alanyl-Gamma-D-Glutamyl-Meso-2,6-Diaminopimeloyl-D-Alanyl-D-Alanine 4-Beta-N-Acetylglucosaminlytransferase | Undecaprenyl-diphospho-N-acetylmuramoyl-L-alanyl-D-glutamyl-meso-2-6-diaminopimeloyl-D-alanyl-D-alanine + UDP-N-acetylglucosamine <-> Undecaprenyl-diphospho-N-acetylmuramoyl--N-acetylglucosamine-L-ala-D-glu-meso-2-6-diaminopimeloyl-D-ala-D-ala + UDP | cytosol | 2.4.1.227 | bvu:BVU_1397 or lxy:O159_16300 | -
rxn03933_c: Udp-N-Acetyl-D-Glucosamine:N-Acetyl-Alpha-D-Muramyl(Oyl-L-Ala-Gamma-D-Glu-L-Lys-D-Ala-D-Ala)-Diphosphoundecaprenol 4-Beta-N-Acetylglucosaminlytransferase | MurAc(oyl-L-Ala-D-gamma-Glu-L-Lys-D-Ala-D-Ala)-diphospho- undecaprenol + UDP-N-acetylglucosamine <-> Undecaprenyl-diphospho-N-acetylmuramoyl-(N-acetylglucosamine)-L-alanyl-gamma-D-glutamyl-L-lysyl-D-alanyl-D-alanine + UDP | cytosol | 2.4.1.227 | bvu:BVU_1397 or lxy:O159_16300 | -
rxn03140_c: Udp-N-Acetylmuramoyl-L-Alanyl-D-Glutamyl-L-Lysine:Alanyl-D-Alanine Ligase (Adp-Forming) | UDP-N-acetylmuramoyl-L-alanyl-D-glutamyl-L-lysine + ATP + Ala-Ala <-> UDP-N-acetylmuramoyl-L-alanyl-D-glutamyl-L-lysyl-D-alanyl-D-alanine + ADP + Phosphate + H+ | cytosol | 6.3.2.10 | mmc:Mmcs_4665 or net:Neut_0908 or hmo:HM1_1592 or bvu:BVU_0516 | -